Glycerophospholipid metabolism in Lacticaseibacillus rhamnosus
Subsystem of Lactobacillus rhamnosus strain 214_LRHA (Tjmoutinho/Lactobacillus), a genome-scale metabolic model of Lacticaseibacillus rhamnosus. It holds 10 reactions and 9 genes.
The model file names no subsystems; reactions are grouped by the subsystem or pathway that their identifiers have in BiGG, VMH, KEGG or MetaCyc, so a group may be only a fragment of its pathway.

1. sn-Glycero-3-phosphocholine glycerophosphohydrolase (rxn00758_c), EC 3.1.4.2, 3.1.4.46
   H2O + Glycerophosphocholine → H+ + Glycerol-3-phosphate + Choline  (cytosol)
   Genes: 47715__SBML_DOTfSBML_DOT__peg_._1379 or 47715__SBML_DOTfSBML_DOT__peg_._2257 or 47715__SBML_DOTfSBML_DOT__peg_._413

2. sn-Glycerol-3-phosphate:NADP+ 2-oxidoreductase (rxn00612_c), EC 1.1.1.94
   NADP + Glycerol-3-phosphate ⇌ NADPH + H+ + Glycerone-phosphate  (cytosol)
   Genes: 47715__SBML_DOTfSBML_DOT__peg_._1076 or 47715__SBML_DOTfSBML_DOT__peg_._1076

3. sn-Glycerol-3-phosphate:NAD+ 2-oxidoreductase (rxn00611_c), EC 1.1.1.8, 1.1.1.94
   NAD + Glycerol-3-phosphate ⇌ NADH + H+ + Glycerone-phosphate  (cytosol)
   Genes: 47715__SBML_DOTfSBML_DOT__peg_._1076 or 47715__SBML_DOTfSBML_DOT__peg_._1076

4. Acyl-CoA:glycerone-phosphate O-acyltransferase (rxn05919_c), EC 2.3.1.42
   Glycerone-phosphate + Acyl-CoA ⇌ CoA + Acylglycerone phosphate  (cytosol)
   Genes: 47715__SBML_DOTfSBML_DOT__peg_._1527

5. sn-Glycerol-3-phosphate:(acceptor) 2-oxidoreductase (rxn00616_c), EC 1.1.5.3, 1.1.99.5
   FAD + H+ + Glycerol-3-phosphate ⇌ Glycerone-phosphate + FADH2  (cytosol)
   Genes: 47715__SBML_DOTfSBML_DOT__peg_._692

6. sn-Glycero-3-phosphoethanolamine glycerophosphohydrolase (rxn01073_c), EC 3.1.4.2, 3.1.4.46
   H2O + Glycerophosphoethanolamine ⇌ H+ + Glycerol-3-phosphate + Aminoethanol  (cytosol)
   Genes: 47715__SBML_DOTfSBML_DOT__peg_._1379 or 47715__SBML_DOTfSBML_DOT__peg_._2257 or 47715__SBML_DOTfSBML_DOT__peg_._413

7. CTP:sn-glycerol-3-phosphate cytidylyltransferase (rxn00621_c), EC 2.7.7.39
   CTP + Glycerol-3-phosphate → PPi + CDPglycerol  (cytosol)

8. ethanolamine ammonia-lyase (acetaldehyde-forming) (rxn00539_c), EC 4.3.1.7
   Aminoethanol ⇌ NH3 + Acetaldehyde  (cytosol)
   Genes: 47715__SBML_DOTfSBML_DOT__peg_._2747

9. ATP:choline phosphotransferase (rxn00751_c), EC 2.7.1.32
   ATP + Choline ⇌ ADP + H+ + Phosphocholine  (cytosol)
   Genes: 47715__SBML_DOTfSBML_DOT__peg_._399

10. CTP:ethanolamine-phosphate cytidylyltransferase (rxn01479_c), EC 2.7.7.14
   CTP + Phosphoethanolamine ⇌ PPi + CDPethanolamine  (cytosol)
   Genes: 47715__SBML_DOTfSBML_DOT__peg_._2480